alpha-Linolenic acid metabolism in Levilactobacillus brevis ATCC 14869 = DSM 20054
Subsystem of Lactobacillus brevis ATCC 14869 (Tjmoutinho/Lactobacillus), a genome-scale metabolic model of Levilactobacillus brevis ATCC 14869 = DSM 20054. It holds 3 reactions and 1 gene.
The model file names no subsystems; reactions are grouped by the subsystem or pathway that their identifiers have in BiGG, VMH, KEGG or MetaCyc, so a group may be only a fragment of its pathway.

1. rxn07680, EC 1.1.1.211, 1.1.1.35
   NAD + 3-Hydroxy-OPC8-CoA <-> NADH + H+ + 3-Oxo-OPC8-CoA  (cytosol)
   Genes: 649758_._3_._peg_._2117

2. rxn07688, EC 1.1.1.211, 1.1.1.35
   NAD + 3-Hydroxy-OPC4-CoA <-> NADH + H+ + 3-Oxo-OPC4-CoA  (cytosol)
   Genes: 649758_._3_._peg_._2117

3. rxn07684, EC 1.1.1.211, 1.1.1.35
   NAD + 3-Hydroxy-OPC6-CoA <-> NADH + H+ + 3-Oxo-OPC6-CoA  (cytosol)
   Genes: 649758_._3_._peg_._2117